One subsystem of GCA_014131695.1 (dienerlab/2026_strain_course), a genome-scale metabolic model of an organism or community that the file does not name: 11 reactions and 5 genes.

1. (2R,3S)-3-methylmalate:NAD+ oxidoreductase, EC 1.1.1.85
   NAD + D-erythro-3-Methylmalate -> CO2 + NADH + 2-Oxobutyrate  (cytosol)
   Genes: CP036346_1_2779
   KEGG R00994; MetaNetX MNXR106779

2. L-Leucine:2-oxoglutarate aminotransferase, EC 2.6.1.42
   2-Oxoglutarate + L-Leucine <-> L-Glutamate + 4MOP  (cytosol)
   Genes: CP036346_1_1591
   KEGG R01090; MetaNetX MNXR96229

3. L-Valine:2-oxoglutarate aminotransferase, EC 2.6.1.42
   2-Oxoglutarate + L-Valine <-> L-Glutamate + 3-Methyl-2-oxobutanoate  (cytosol)
   Genes: CP036346_1_1591
   KEGG R01214; MetaNetX MNXR96230

4. L-Isoleucine:2-oxoglutarate aminotransferase, EC 2.6.1.42
   2-Oxoglutarate + L-Isoleucine <-> L-Glutamate + 3MOP  (cytosol)
   Genes: CP036346_1_1591
   KEGG R02199; MetaNetX MNXR96228

5. acetyl-CoA:3-methyl-2-oxobutanoate C-acetyltransferase (thioester-hydrolysing, carboxymethyl-forming), EC 2.3.3.13
   H2O + Acetyl-CoA + 3-Methyl-2-oxobutanoate -> H+ + CoA + 2-Isopropylmalate  (cytosol)
   Genes: CP036346_1_2784
   KEGG R01213; MetaNetX MNXR100879

6. 2-Isopropylmalate hydro-lyase, EC 4.2.1.33
   2-Isopropylmalate <-> H2O + 2-Isopropylmaleate  (cytosol)
   Genes: CP036346_1_2780 and CP036346_1_2781
   KEGG R03968; MetaNetX MNXR100826

7. 3-Isopropylmalate hydro-lyase, EC 4.2.1.33
   3-Isopropylmalate <-> H2O + 2-Isopropylmaleate  (cytosol)
   Genes: CP036346_1_2780 and CP036346_1_2781
   KEGG R04001; MetaNetX MNXR100827

8. 3-isopropylmalate dehydratase, EC 4.2.1.33
   2-Isopropylmalate <-> 3-Isopropylmalate  (cytosol)
   Genes: CP036346_1_2780 and CP036346_1_2781
   KEGG R10170; MetaNetX MNXR113536

9. 3-Isopropylmalate:NAD+ oxidoreductase, EC 1.1.1.85
   NAD + 3-Isopropylmalate <-> H+ + NADH + 2-isopropyl-3-oxosuccinate  (cytosol)
   Genes: CP036346_1_2779
   KEGG R04426; MetaNetX MNXR100878

10. 2-Oxo-4-methyl-3-carboxypentanoate decarboxylation, EC 1.1.1.85
   H+ + 2-isopropyl-3-oxosuccinate -> CO2 + 4MOP  (cytosol)
   KEGG R01652; MetaNetX MNXR102180

11. 3-isopropylmalate dehydrogenase, EC 1.1.1.85
   NAD + 3-Isopropylmalate -> CO2 + NADH + 4MOP  (cytosol)
   Genes: CP036346_1_2779
   KEGG R10052; MetaNetX MNXR113436

Subsystem: L-leucine biosynthesis